One subsystem of GFM_MEintmetabat3119_SEED_model (celawson87/reverseEcology), a genome-scale metabolic model of an organism or community that the file does not name: 11 reactions and 14 genes.
The model file names no subsystems; reactions are grouped by the subsystem or pathway that their identifiers have in BiGG, VMH, KEGG or MetaCyc, so a group may be only a fragment of its pathway.

- H+ + Orotidylic acid => UMP + CO2 in the cytosol_0. Orotidine-5'-phosphate carboxy-lyase (EC 4.1.1.23), encoded by kb|g.236114.CDS.906.
- dUTP + H2O => PPi + dUMP in the cytosol_0. dUTP nucleotidohydrolase (EC 3.6.1.23), encoded by kb|g.236114.CDS.1028 or kb|g.236114.CDS.861.
- ATP + dCMP <=> dCDP + ADP in the cytosol_0. ATP:CMP phosphotransferase (EC 2.7.4.14), encoded by kb|g.236114.CDS.504.
- Uracil + PRPP => UMP + PPi in the cytosol_0. UMP:pyrophosphate phosphoribosyltransferase (EC 2.4.2.9), encoded by kb|g.236114.CDS.530 and unknown gene.
- Uracil + ribose-5-phosphate => H2O + Pseudouridine 5'-phosphate in the cytosol_0. Uracil hydro-lyase (adding D-ribose 5-phosphate) (EC 4.2.1.70), encoded by (kb|g.236114.CDS.816 and kb|g.236114.CDS.1015) or unknown genes and (kb|g.236114.CDS.1033 or kb|g.236114.CDS.737) and unknown genes.
- S-Dihydroorotate + O2 => Orotate + H2O2 in the cytosol_0. (S)-Dihydroorotate:oxygen oxidoreductase (EC 1.3.99.11), encoded by kb|g.236114.CDS.904 and kb|g.236114.CDS.905.
- ATP + CMP <=> CDP + ADP in the cytosol_0. ATP:CMP phosphotransferase (EC 2.7.4.14), encoded by kb|g.236114.CDS.504.
- H2O + S-Dihydroorotate <=> H+ + N-Carbamoyl-L-aspartate in the cytosol_0. (S)-Dihydroorotate amidohydrolase (EC 3.5.2.3), encoded by kb|g.236114.CDS.397.
- 2 ATP + H2O + L-Glutamine + H2CO3 => H+ + Phosphate + Carbamoylphosphate + L-Glutamate + 2 ADP in the cytosol_0. Carbon-dioxide:L-glutamine amido-ligase (ADP-forming, (EC 6.3.5.5), encoded by kb|g.236114.CDS.396 and unknown gene.
- trdox + H+ + NADPH <=> NADP + trdrd in the cytosol_0. TRDR (EC 1.8.1.9), encoded by kb|g.236114.CDS.703.
- Cytidine + ITP <=> IDP + CMP in the cytosol_0. ITP:cytidine 5'-phosphotransferase (EC 2.7.1.48), encoded by kb|g.236114.CDS.504.

Subsystem: Pyrimidine metabolism